Nostoc-punctiforme (paromita98/RECONSTRUCTION-OF-GENOME-SCALE-METABOLIC-MODEL): glycolysis IV (plant cytosol)
Organism: Nostoc punctiforme
37 reactions and 11 genes.

1. 2-phospho-D-glycerate hydro-lyase (phosphoenolpyruvate-forming), EC 4.2.1.11
   2-Phospho-D-glycerate <=> H2O + Phosphoenolpyruvate  (cytosol)
   Genes: NC_010628_1_4408911_4407643

2. ATP:pyruvate 2-O-phosphotransferase, EC 2.7.1.40
   H+ + ADP + Phosphoenolpyruvate => Pyruvate + ATP  (cytosol)
   Genes: NC_010628_1_48087_46675 or NC_010628_1_5362188_5363921

3. GTP:pyruvate 2-O-phosphotransferase, EC 2.7.1.40
   H+ + Phosphoenolpyruvate + GDP => Pyruvate + GTP  (cytosol)
   Genes: NC_010628_1_48087_46675 or NC_010628_1_5362188_5363921

4. CTP:pyruvate 2-O-phosphotransferase, EC 2.7.1.40
   H+ + Phosphoenolpyruvate + CDP => Pyruvate + CTP  (cytosol)
   Genes: NC_010628_1_48087_46675 or NC_010628_1_5362188_5363921

5. CTP:D-fructose-6-phosphate 1-phosphotransferase, EC 2.7.1.11
   CTP + D-fructose-6-phosphate => H+ + CDP + D-fructose-1,6-bisphosphate  (cytosol)
   Genes: NC_010628_1_584305_583232

6. D-fructose-1,6-bisphosphate D-glyceraldehyde-3-phosphate-lyase (glycerone-phosphate-forming), EC 4.1.2.13, 4.1.2.7
   D-fructose-1,6-bisphosphate <=> Glycerone-phosphate + Glyceraldehyde3-phosphate  (cytosol)
   Genes: NC_010628_1_244883_243828

7. D-glyceraldehyde-3-phosphate aldose-ketose-isomerase, EC 5.3.1.1
   Glyceraldehyde3-phosphate <=> Glycerone-phosphate  (cytosol)
   Genes: NC_010628_1_5411038_5410319

8. Sedoheptulose 1,7-bisphosphate D-glyceraldehyde-3-phosphate-lyase, EC 4.1.2.13, 4.1.2.7
   Sedoheptulose 1,7-bisphosphate <=> Glycerone-phosphate + D-Erythrose4-phosphate  (cytosol)
   Genes: NC_010628_1_244883_243828

9. D-Fructose 1-phosphate D-glyceraldehyde-3-phosphate-lyase, EC 4.1.2.13, 4.1.2.7
   D-fructose-1-phosphate <=> Glycerone-phosphate + D-Glyceraldehyde  (cytosol)
   Genes: NC_010628_1_244883_243828

10. beta-D-fructose-1,6-bisphosphate D-glyceraldehyde-3-phosphate-lyase (glycerone-phosphate-forming), EC 4.1.2.13, 4.1.2.7
   1,6-di-O-phosphonato-beta-D-fructofuranose <=> Glycerone-phosphate + Glyceraldehyde3-phosphate  (cytosol)
   Genes: NC_010628_1_244883_243828

11. D-glyceraldehyde 3-phosphate:NADP+ oxidoreductase, EC 1.2.1.9
   H2O + NADP + Glyceraldehyde3-phosphate => 2 H+ + 3-Phosphoglycerate + NADPH  (cytosol)
   Genes: NC_010628_1_1438439_1439884

12. ATP:3-phospho-D-glycerate 1-phosphotransferase, EC 2.7.2.3
   3-Phosphoglycerate + ATP <=> ADP + 1,3-Bisphospho-D-glycerate  (cytosol)
   Genes: NC_010628_1_7333375_7334535

13. D-Glyceraldehyde-3-phosphate:NAD+ oxidoreductase(phosphorylating), EC 1.2.1.12
   Phosphate + NAD + Glyceraldehyde3-phosphate <=> H+ + NADH + 1,3-Bisphospho-D-glycerate  (cytosol)
   Genes: NC_010628_1_49424_48399 or NC_010628_1_544613_543624

14. 2-Phospho-D-glycerate 2,3-phosphomutase, EC 5.4.2.12
   2-Phospho-D-glycerate <=> 3-Phosphoglycerate  (cytosol)
   Genes: NC_010628_1_5442279_5440747

15. CTP:Sedoheptulose 7-phosphate 1-phosphotransferase, EC 2.7.1.11
   CTP + Sedoheptulose7-phosphate => H+ + CDP + Sedoheptulose 1,7-bisphosphate  (cytosol)
   Genes: NC_010628_1_584305_583232

16. CTP:D-Tagatose 6-phosphate 1-phosphotransferase, EC 2.7.1.11
   CTP + D-Tagatose 6-phosphate => H+ + CDP + D-Tagatose 1,6-biphosphate  (cytosol)
   Genes: NC_010628_1_584305_583232

17. CTP:D-fructose-6-phosphate 1-phosphotransferase, EC 2.7.1.11
   CTP + 6-O-phosphonato-beta-D-fructofuranose => H+ + CDP + 1,6-di-O-phosphonato-beta-D-fructofuranose  (cytosol)
   Genes: NC_010628_1_584305_583232

18. UTP:pyruvate 2-O-phosphotransferase, EC 2.7.1.40
   H+ + UDP + Phosphoenolpyruvate => Pyruvate + UTP  (cytosol)
   Genes: NC_010628_1_48087_46675 or NC_010628_1_5362188_5363921

19. UTP:D-fructose-6-phosphate 1-phosphotransferase, EC 2.7.1.11
   UTP + D-fructose-6-phosphate => H+ + UDP + D-fructose-1,6-bisphosphate  (cytosol)
   Genes: NC_010628_1_584305_583232

20. UTP:Sedoheptulose 7-phosphate 1-phosphotransferase, EC 2.7.1.11
   UTP + Sedoheptulose7-phosphate => H+ + UDP + Sedoheptulose 1,7-bisphosphate  (cytosol)
   Genes: NC_010628_1_584305_583232

21. UTP:D-Tagatose 6-phosphate 1-phosphotransferase, EC 2.7.1.11
   UTP + D-Tagatose 6-phosphate => H+ + UDP + D-Tagatose 1,6-biphosphate  (cytosol)
   Genes: NC_010628_1_584305_583232

22. UTP:D-fructose-6-phosphate 1-phosphotransferase, EC 2.7.1.11
   UTP + 6-O-phosphonato-beta-D-fructofuranose => H+ + UDP + 1,6-di-O-phosphonato-beta-D-fructofuranose  (cytosol)
   Genes: NC_010628_1_584305_583232

23. ITP:pyruvate 2-O-phosphotransferase, EC 2.7.1.40
   H+ + Phosphoenolpyruvate + IDP => Pyruvate + ITP  (cytosol)
   Genes: NC_010628_1_48087_46675 or NC_010628_1_5362188_5363921

24. ITP:D-fructose-6-phosphate 1-phosphotransferase, EC 2.7.1.11
   ITP + D-fructose-6-phosphate => H+ + IDP + D-fructose-1,6-bisphosphate  (cytosol)
   Genes: NC_010628_1_584305_583232

25. ITP:Sedoheptulose 7-phosphate 1-phosphotransferase, EC 2.7.1.11
   ITP + Sedoheptulose7-phosphate => H+ + IDP + Sedoheptulose 1,7-bisphosphate  (cytosol)
   Genes: NC_010628_1_584305_583232

26. ITP:D-Tagatose 6-phosphate 1-phosphotransferase, EC 2.7.1.11
   ITP + D-Tagatose 6-phosphate => H+ + IDP + D-Tagatose 1,6-biphosphate  (cytosol)
   Genes: NC_010628_1_584305_583232

27. ITP:D-fructose-6-phosphate 1-phosphotransferase, EC 2.7.1.11
   ITP + 6-O-phosphonato-beta-D-fructofuranose => H+ + IDP + 1,6-di-O-phosphonato-beta-D-fructofuranose  (cytosol)
   Genes: NC_010628_1_584305_583232

28. dATP:pyruvate 2-O-phosphotransferase, EC 2.7.1.40
   H+ + Phosphoenolpyruvate + dADP => Pyruvate + dATP  (cytosol)
   Genes: NC_010628_1_48087_46675 or NC_010628_1_5362188_5363921

29. dGTP:pyruvate 2-O-phosphotransferase, EC 2.7.1.40
   H+ + Phosphoenolpyruvate + dGDP => Pyruvate + dGTP  (cytosol)
   Genes: NC_010628_1_48087_46675 or NC_010628_1_5362188_5363921

30. NTP:pyruvate O2-phosphotransferase, EC 2.7.1.40
   H+ + Phosphoenolpyruvate + NDP => Pyruvate + NTP  (cytosol)
   Genes: NC_010628_1_48087_46675 or NC_010628_1_5362188_5363921

31. ATP:D-fructose-6-phosphate 1-phosphotransferase, EC 2.7.1.11
   ATP + D-fructose-6-phosphate => H+ + ADP + D-fructose-1,6-bisphosphate  (cytosol)
   Genes: NC_010628_1_584305_583232

32. diphosphate:D-fructose-6-phosphate 1-phosphotransferase, EC 2.7.1.90
   PPi + D-fructose-6-phosphate => Phosphate + H+ + D-fructose-1,6-bisphosphate  (cytosol)
   Genes: NC_010628_1_584305_583232

33. ATP:Sedoheptulose 7-phosphate 1-phosphotransferase, EC 2.7.1.11
   ATP + Sedoheptulose7-phosphate => H+ + ADP + Sedoheptulose 1,7-bisphosphate  (cytosol)
   Genes: NC_010628_1_584305_583232

34. ATP:D-tagatose-6-phosphate 1-phosphotransferase, EC 2.7.1.11
   ATP + D-Tagatose 6-phosphate => H+ + ADP + D-Tagatose 1,6-biphosphate  (cytosol)
   Genes: NC_010628_1_584305_583232

35. 3-Phospho-D-erythronate hydro-lyase, EC 4.2.1.11
   3-Phospho-D-erythronate <=> H2O + Phosphoenol-4-deoxy-3-tetrulosonate  (cytosol)
   Genes: NC_010628_1_4408911_4407643

36. diphosphate:beta-D-fructose-6-phosphate 1-phosphotransferase, EC 2.7.1.90
   PPi + 6-O-phosphonato-beta-D-fructofuranose => Phosphate + H+ + 1,6-di-O-phosphonato-beta-D-fructofuranose  (cytosol)
   Genes: NC_010628_1_584305_583232

37. ATP:D-fructose-6-phosphate 1-phosphotransferase, EC 2.7.1.11
   ATP + 6-O-phosphonato-beta-D-fructofuranose => H+ + ADP + 1,6-di-O-phosphonato-beta-D-fructofuranose  (cytosol)
   Genes: NC_010628_1_584305_583232

Genes: NC_010628_1_48087_46675, NC_010628_1_5362188_5363921, NC_010628_1_4408911_4407643, NC_010628_1_584305_583232, NC_010628_1_5411038_5410319, NC_010628_1_1438439_1439884, NC_010628_1_49424_48399, NC_010628_1_544613_543624, NC_010628_1_244883_243828, NC_010628_1_7333375_7334535, NC_010628_1_5442279_5440747